One subsystem of Tepidimicrobiaceae_MAG_12__testmultiplegenomes_RAST_fbamodel_SEED_model (TheMEMOLab/SalmonMicrobialGenomeAtlas_SMGA), a genome-scale metabolic model of an organism or community that the file does not name: 4 reactions and 6 genes.
The model file names no subsystems; reactions are grouped by the subsystem or pathway that their identifiers have in BiGG, VMH, KEGG or MetaCyc, so a group may be only a fragment of its pathway.

- L-Glutamine + D-fructose-6-phosphate <=> L-Glutamate + D-Glucosamine phosphate in the cytosol_0. L glutamine D fructose 6 phosphate isomerase deaminating (EC 2.6.1.16), encoded by Tepidimicrobiaceae_MAG_12__testmultiplegenomes.RAST.CDS.1321.
- H2O + NAD + L-Glutamate <=> NADH + NH3 + 2-Oxoglutarate + H+ in the cytosol_0. L-Glutamate:NAD+ oxidoreductase (deaminating) (EC 1.4.1.2, 1.4.1.3, 1.4.1.4), encoded by Tepidimicrobiaceae_MAG_12__testmultiplegenomes.RAST.CDS.1456.
- 2-Oxoglutarate + L-Aspartate <=> L-Glutamate + Oxaloacetate in the cytosol_0. L-Aspartate:2-oxoglutarate aminotransferase (EC 2.6.1.1), encoded by Tepidimicrobiaceae_MAG_12__testmultiplegenomes.RAST.CDS.1608 or (Tepidimicrobiaceae_MAG_12__testmultiplegenomes.RAST.CDS.112 or Tepidimicrobiaceae_MAG_12__testmultiplegenomes.RAST.CDS.1331).
- ATP + NH3 + L-Glutamate => ADP + Phosphate + L-Glutamine + H+ in the cytosol_0. L-Glutamate:ammonia ligase (ADP-forming) (EC 6.3.1.2), encoded by Tepidimicrobiaceae_MAG_12__testmultiplegenomes.RAST.CDS.763.

Subsystem: Alanine, aspartate and glutamate metabolism